consensus_com (YunliEricHsieh/IMIC): Reactions with no subsystem (part 139 of 162)
Organism: an organism or community that the file does not name
46886 reactions and 11786 genes.

39729. MNXR109569_c9
   H2O + MNXM2552 → MNXM1 + MNXM526 + MNXM4569  (cytosol_9)
   Genes: HLX52_01955 or HLX52_04135 or HLX52_06305 and HLX52_05665

39730. MNXR109675_c9_r
   MNXM1 + MNXM526 + MNXM5127 → H2O + MNXM4766  (cytosol_9)
   Genes: HLX52_04130 or HLX52_05670

39731. MNXR109675_c9
   H2O + MNXM4766 → MNXM1 + MNXM526 + MNXM5127  (cytosol_9)
   Genes: HLX52_04130 or HLX52_05670

39732. MNXR109745_c9_r
   2 MNXM1 + MNXM738702 + MNXM6362 → H2O + MNXM5 + MNXM6361  (cytosol_9)
   Genes: HLX52_03580 or HLX52_08030 or HLX52_09935 or HLX52_11470 or HLX52_11475

39733. MNXR109746_c9_r
   2 MNXM1 + MNXM738702 + MNXM4661 → H2O + MNXM5 + MNXM4040  (cytosol_9)
   Genes: HLX52_10355

39734. MNXR149288_c9_r
   MNXM1 + MNXM738702 + MNXM732149 → MNXM5 + 2 MNXM726899  (cytosol_9)
   Genes: HLX52_03580 or HLX52_06315 or HLX52_08030 or HLX52_09935 or HLX52_11475

39735. MNXR111077_c9_r
   2 MNXM1 + MNXM738702 + MNXM726760 → H2O + MNXM5 + MNXM2283  (cytosol_9)
   Genes: HLX52_06225

39736. MNXR111076_c9
   MNXM8 + H2O + MNXM2283 → 2 MNXM1 + MNXM10 + MNXM726760  (cytosol_9)
   Genes: HLX52_11470

39737. MNXR147413_c9_r
   MNXM1 + MNXM738702 + MNXM1105946 → MNXM5 + MNXM731619  (cytosol_9)

39738. MNXR148062_c9
   MNXM731619 → H2O + MNXM46924  (cytosol_9)
   Genes: HLX52_04425

39739. MNXR148062_c9_r
   H2O + MNXM46924 → MNXM731619  (cytosol_9)
   Genes: HLX52_12890

39740. MNXR148356_c9_r
   MNXM1 + MNXM733114 + MNXM728026 → MNXM1104274 + MNXM735038  (cytosol_9)
   Genes: HLX52_00290 or HLX52_00495 or HLX52_00705 or HLX52_07710

39741. MNXR148356_c9
   MNXM1104274 + MNXM735038 → MNXM1 + MNXM733114 + MNXM728026  (cytosol_9)
   Genes: HLX52_00290 or HLX52_00495 or HLX52_00705 or HLX52_07710

39742. MNXR148616_c9_r
   MNXM1 + MNXM91319 + MNXM741540 → H2O + MNXM740052  (cytosol_9)
   Genes: HLX52_14015

39743. MNXR148616_c9
   H2O + MNXM740052 → MNXM1 + MNXM91319 + MNXM741540  (cytosol_9)
   Genes: HLX52_14015

39744. MNXR111261_c9_r
   2 MNXM1 + MNXM738702 + MNXM737 → H2O + MNXM5 + MNXM2483  (cytosol_9)
   Genes: HLX52_03580 or HLX52_06315 or HLX52_08030 or HLX52_09935 or HLX52_11475

39745. MNXR95746_c9_r
   2 MNXM1 + MNXM738702 + MNXM383 → H2O + MNXM5 + MNXM518  (cytosol_9)
   Genes: HLX52_02860

39746. MNXR152863_c9_r
   MNXM1 + MNXM26 + MNXM732924 → MNXM418 + MNXM741486  (cytosol_9)
   Genes: HLX52_08030 or HLX52_09935 or HLX52_11475

39747. MNXR97007_c9
   MNXM418 + MNXM124865 → MNXM26 + MNXM738068  (cytosol_9)
   Genes: HLX52_03580 or HLX52_06315 or HLX52_08030 or HLX52_09935 or HLX52_11475

39748. MNXR108580_c9_r
   MNXM26 + MNXM3159 → MNXM1 + MNXM1104266 + MNXM1101251  (cytosol_9)
   Genes: HLX52_08200

39749. MNXR136195_c9_r
   MNXM1 + MNXM733032 + MNXM8675 → MNXM7696 + MNXM5258  (cytosol_9)
   Genes: HLX52_09440

39750. MNXR136195_c9
   MNXM7696 + MNXM5258 → MNXM1 + MNXM733032 + MNXM8675  (cytosol_9)
   Genes: HLX52_09440

39751. MNXR136196_c9_r
   MNXM1 + MNXM733032 + MNXM8674 → MNXM5258 + MNXM12742  (cytosol_9)
   Genes: HLX52_09440

39752. MNXR136196_c9
   MNXM5258 + MNXM12742 → MNXM1 + MNXM733032 + MNXM8674  (cytosol_9)
   Genes: HLX52_09440

39753. MNXR136197_c9_r
   MNXM1 + MNXM733032 + MNXM8673 → MNXM5258 + MNXM12741  (cytosol_9)
   Genes: HLX52_10935

39754. MNXR136197_c9
   MNXM5258 + MNXM12741 → MNXM1 + MNXM733032 + MNXM8673  (cytosol_9)
   Genes: HLX52_02630

39755. MNXR148483_c9_r
   MNXM1 + MNXM320 + MNXM731406 → H2O + MNXM739564  (cytosol_9)
   Genes: HLX52_10935

39756. MNXR148483_c9
   H2O + MNXM739564 → MNXM1 + MNXM320 + MNXM731406  (cytosol_9)
   Genes: HLX52_10355

39757. MNXR111838_c9_r
   2 MNXM1 + MNXM738702 + MNXM5656 → H2O + MNXM5 + MNXM2968  (cytosol_9)
   Genes: HLX52_09910

39758. MNXR149049_c9_r
   MNXM1 + MNXM29 + MNXM726965 → H2O + MNXM726749  (cytosol_9)
   Genes: HLX52_08355

39759. MNXR112153_c9_r
   MNXM1 + MNXM124865 + MNXM1454 → MNXM123  (cytosol_9)
   Genes: HLX52_05405

39760. MNXR106902_c9
   H2O + MNXM123 → MNXM1 + MNXM159 + MNXM729302 + MNXM124865  (cytosol_9)
   Genes: HLX52_00680 or HLX52_02855 or HLX52_07050

39761. MNXR152924_c9
   MNXM124865 + MNXM739517 → MNXM26 + MNXM123  (cytosol_9)
   Genes: HLX52_03580 or HLX52_06315 or HLX52_08030 or HLX52_09935 or HLX52_11475

39762. MNXR145603_c9
   MNXM733156 + MNXM123 → MNXM1103841 + MNXM738804  (cytosol_9)
   Genes: HLX52_08030 or HLX52_09935

39763. MNXR112794_c9_r
   MNXM1103841 + MNXM1676 → MNXM733156 + MNXM733066  (cytosol_9)
   Genes: HLX52_09920 or HLX52_12100

39764. MNXR112794_c9
   MNXM733156 + MNXM733066 → MNXM1103841 + MNXM1676  (cytosol_9)
   Genes: HLX52_07305

39765. MNXR188840_c9
   H2O + MNXM3 + MNXM1676 → MNXM1 + MNXM11 + MNXM9 + MNXM1104411  (cytosol_9)
   Genes: HLX52_09910

39766. MNXR112467_c9_r
   MNXM1 + MNXM738702 + MNXM2593 → MNXM5 + MNXM738759  (cytosol_9)
   Genes: HLX52_00680 or HLX52_02855 or HLX52_07050

39767. MNXR173259_c9_r
   MNXM1 + MNXM738702 + MNXM1093495 → MNXM5 + MNXM3963  (cytosol_9)
   Genes: HLX52_01560 or HLX52_08120 or HLX52_08665

39768. MNXR173102_c9
   MNXM3963 → MNXM25 + MNXM69  (cytosol_9)
   Genes: HLX52_06360

39769. MNXR104382_c9_r
   MNXM123 + MNXM25 → MNXM124865 + MNXM820  (cytosol_9)
   Genes: HLX52_10605

39770. MNXR104382_c9
   MNXM124865 + MNXM820 → MNXM123 + MNXM25  (cytosol_9)
   Genes: HLX52_10605

39771. MNXR112153_c9
   MNXM123 → MNXM1 + MNXM124865 + MNXM1454  (cytosol_9)
   Genes: HLX52_05405

39772. MNXR112157_c9
   H2O + MNXM1454 → MNXM159 + MNXM729302  (cytosol_9)
   Genes: HLX52_05500

39773. MNXR112155_c9_r
   MNXM652 + MNXM1454 → MNXM738804  (cytosol_9)
   Genes: HLX52_01560

39774. MNXR112155_c9
   MNXM738804 → MNXM652 + MNXM1454  (cytosol_9)
   Genes: HLX52_01560

39775. MNXR152925_c9
   MNXM652 + MNXM739518 → MNXM1 + MNXM26 + MNXM738804  (cytosol_9)
   Genes: HLX52_02855 or HLX52_11360

39776. MNXR116013_c9_r
   MNXM1 + MNXM738702 + MNXM732880 → MNXM5 + MNXM1255  (cytosol_9)
   Genes: HLX52_00855

39777. MNXR135571_c9_r
   MNXM1 + MNXM738702 + MNXM5738 → MNXM5 + MNXM52365  (cytosol_9)
   Genes: HLX52_01600 or HLX52_04725

39778. MNXR108523_c9_r
   MNXM1 + MNXM738702 + MNXM727363 → MNXM5 + MNXM727373  (cytosol_9)
   Genes: HLX52_10925

39779. MNXR135851_c9_r
   MNXM1 + MNXM734941 + MNXM900 → H2O + MNXM147671  (cytosol_9)
   Genes: HLX52_07400

39780. MNXR135851_c9
   H2O + MNXM147671 → MNXM1 + MNXM734941 + MNXM900  (cytosol_9)
   Genes: HLX52_07400

39781. MNXR101141_c9_r
   MNXM1 + MNXM402 + MNXM66 → H2O + MNXM1103432  (cytosol_9)
   Genes: HLX52_06440 and HLX52_11105 or HLX52_07805 or HLX52_07580 or HLX52_11690 or HLX52_07805 or HLX52_10270

39782. MNXR135865_c9_r
   2 MNXM1 + MNXM66 + MNXM65309 → H2O + MNXM5480  (cytosol_9)
   Genes: HLX52_06500 or HLX52_07635

39783. MNXR135865_c9
   H2O + MNXM5480 → 2 MNXM1 + MNXM66 + MNXM65309  (cytosol_9)
   Genes: HLX52_06500 or HLX52_07635

39784. MNXR135880_c9_r
   MNXM1 + MNXM402 + MNXM734941 → H2O + MNXM146494  (cytosol_9)
   Genes: HLX52_06500 or HLX52_07635

39785. MNXR135880_c9
   H2O + MNXM146494 → MNXM1 + MNXM402 + MNXM734941  (cytosol_9)

39786. MNXR135846_c9_r
   2 MNXM1 + MNXM66 + MNXM65309 → H2O + MNXM732146  (cytosol_9)
   Genes: HLX52_12415

39787. MNXR135858_c9_r
   MNXM1 + MNXM1106891 + MNXM900 → H2O + MNXM147674  (cytosol_9)
   Genes: HLX52_12750

39788. MNXR135858_c9
   H2O + MNXM147674 → MNXM1 + MNXM1106891 + MNXM900  (cytosol_9)
   Genes: HLX52_12750

39789. MNXR100413_c9
   H2O + MNXM1106891 → MNXM1 + MNXM89612 + MNXM66  (cytosol_9)
   Genes: HLX52_12140

39790. MNXR135885_c9_r
   MNXM1 + MNXM402 + MNXM1106891 → H2O + MNXM146498  (cytosol_9)
   Genes: HLX52_07095

39791. MNXR135885_c9
   H2O + MNXM146498 → MNXM1 + MNXM402 + MNXM1106891  (cytosol_9)
   Genes: HLX52_07095

39792. MNXR135859_c9_r
   MNXM1 + MNXM236 + MNXM1106891 → H2O + MNXM147676  (cytosol_9)
   Genes: HLX52_06440 and HLX52_11105 or HLX52_07805 or HLX52_07580 or HLX52_11690 or HLX52_07805 or HLX52_10270

39793. MNXR135859_c9
   H2O + MNXM147676 → MNXM1 + MNXM236 + MNXM1106891  (cytosol_9)
   Genes: HLX52_06440 and HLX52_11105 or HLX52_07805 or HLX52_07580 or HLX52_11690 or HLX52_07805 or HLX52_10270

39794. MNXR135890_c9_r
   MNXM1 + MNXM236 + MNXM1106891 → H2O + MNXM146501  (cytosol_9)
   Genes: HLX52_11470

39795. MNXR135890_c9
   H2O + MNXM146501 → MNXM1 + MNXM236 + MNXM1106891  (cytosol_9)
   Genes: HLX52_11470

39796. MNXR135856_c9_r
   MNXM1 + MNXM1106891 + MNXM83847 → H2O + MNXM147677  (cytosol_9)
   Genes: HLX52_01625 or HLX52_02280

39797. MNXR135856_c9
   H2O + MNXM147677 → MNXM1 + MNXM1106891 + MNXM83847  (cytosol_9)
   Genes: HLX52_10760

39798. MNXR135886_c9_r
   MNXM1 + MNXM314 + MNXM1106891 → H2O + MNXM146503  (cytosol_9)
   Genes: HLX52_09260

39799. MNXR135886_c9
   H2O + MNXM146503 → MNXM1 + MNXM314 + MNXM1106891  (cytosol_9)
   Genes: HLX52_09260

39800. MNXR135891_c9_r
   MNXM1 + MNXM1106891 + MNXM65309 → H2O + MNXM146500  (cytosol_9)
   Genes: HLX52_12750

39801. MNXR135891_c9
   H2O + MNXM146500 → MNXM1 + MNXM1106891 + MNXM65309  (cytosol_9)
   Genes: HLX52_10760

39802. MNXR135857_c9_r
   MNXM1 + MNXM108 + MNXM1106891 → H2O + MNXM147675  (cytosol_9)
   Genes: HLX52_03500

39803. MNXR135857_c9
   H2O + MNXM147675 → MNXM1 + MNXM108 + MNXM1106891  (cytosol_9)
   Genes: HLX52_03500

39804. MNXR101165_c9_r
   2 MNXM1 + MNXM108 + MNXM66 → H2O + MNXM5465  (cytosol_9)
   Genes: HLX52_12415

39805. MNXR101165_c9
   H2O + MNXM5465 → 2 MNXM1 + MNXM108 + MNXM66  (cytosol_9)
   Genes: HLX52_12415

39806. MNXR135888_c9_r
   MNXM1 + MNXM108 + MNXM1106891 → H2O + MNXM146342  (cytosol_9)
   Genes: HLX52_01465

39807. MNXR135888_c9
   H2O + MNXM146342 → MNXM1 + MNXM108 + MNXM1106891  (cytosol_9)
   Genes: HLX52_12750

39808. MNXR135850_c9_r
   MNXM1 + MNXM108 + MNXM734941 → H2O + MNXM6600  (cytosol_9)
   Genes: HLX52_05295

39809. MNXR135850_c9
   H2O + MNXM6600 → MNXM1 + MNXM108 + MNXM734941  (cytosol_9)
   Genes: HLX52_11000

39810. MNXR101167_c9_r
   2 MNXM1 + MNXM236 + MNXM66 → H2O + MNXM5481  (cytosol_9)
   Genes: HLX52_12750

39811. MNXR101167_c9
   H2O + MNXM5481 → 2 MNXM1 + MNXM236 + MNXM66  (cytosol_9)
   Genes: HLX52_01525

39812. MNXR135884_c9_r
   MNXM1 + MNXM734941 + MNXM65309 → H2O + MNXM146496  (cytosol_9)
   Genes: HLX52_13120 and HLX52_09020

39813. MNXR135884_c9
   H2O + MNXM146496 → MNXM1 + MNXM734941 + MNXM65309  (cytosol_9)
   Genes: HLX52_02685

39814. MNXR146077_c9_r
   MNXM1 + MNXM236 + MNXM5481 → H2O + MNXM737491  (cytosol_9)
   Genes: HLX52_12750

39815. MNXR135916_c9
   H2O + MNXM737491 → MNXM1 + MNXM4217 + MNXM9  (cytosol_9)

39816. MNXR135881_c9_r
   MNXM1 + MNXM314 + MNXM734941 → H2O + MNXM3446  (cytosol_9)
   Genes: HLX52_07635 or HLX52_06500

39817. MNXR135881_c9
   H2O + MNXM3446 → MNXM1 + MNXM314 + MNXM734941  (cytosol_9)
   Genes: HLX52_07635 or HLX52_06500

39818. MNXR145469_c9_r
   MNXM1 + MNXM236 + MNXM734941 → H2O + MNXM34811  (cytosol_9)
   Genes: HLX52_12750

39819. MNXR145469_c9
   H2O + MNXM34811 → MNXM1 + MNXM236 + MNXM734941  (cytosol_9)
   Genes: HLX52_05125

39820. MNXR101146_c9_r
   MNXM1 + MNXM236 + MNXM66 → H2O + MNXM734212  (cytosol_9)
   Genes: HLX52_07795

39821. MNXR101146_c9
   H2O + MNXM734212 → MNXM1 + MNXM236 + MNXM66  (cytosol_9)
   Genes: HLX52_07795

39822. MNXR152960_c9_r
   MNXM1 + MNXM34810 + MNXM7493 → MNXM32178 + MNXM738204  (cytosol_9)
   Genes: HLX52_12750

39823. MNXR135731_c9
   MNXM738204 + MNXM734043 → MNXM1 + MNXM7493 + MNXM146342  (cytosol_9)
   Genes: HLX52_07865

39824. MNXR135731_c9_r
   MNXM1 + MNXM7493 + MNXM146342 → MNXM738204 + MNXM734043  (cytosol_9)
   Genes: HLX52_07865

39825. MNXR135864_c9_r
   2 MNXM1 + MNXM66 + MNXM900 → H2O + MNXM5464  (cytosol_9)
   Genes: HLX52_06500 or HLX52_07635

39826. MNXR101166_c9
   H2O + MNXM5464 → 2 MNXM1 + MNXM1107900 + MNXM66  (cytosol_9)
   Genes: HLX52_12750

39827. MNXR107151_c9_r
   MNXM1 + MNXM738702 + MNXM475 → MNXM5 + MNXM732052  (cytosol_9)
   Genes: HLX52_12000

39828. MNXR135848_c9_r
   MNXM1 + MNXM314 + MNXM734941 → H2O + MNXM6598  (cytosol_9)
   Genes: HLX52_12750

39829. MNXR135848_c9
   H2O + MNXM6598 → MNXM1 + MNXM314 + MNXM734941  (cytosol_9)
   Genes: HLX52_08670

39830. MNXR153582_c9_r
   2 MNXM1 + MNXM738702 + MNXM270 → MNXM5 + MNXM727501  (cytosol_9)
   Genes: HLX52_08630 and HLX52_11235 or HLX52_07550

39831. MNXR152157_c9
   MNXM727501 + 2 MNXM730514 → 2 MNXM1 + MNXM270 + 2 MNXM726711 + 2 MNXM90827  (cytosol_9)

39832. MNXR135847_c9_r
   MNXM1 + MNXM402 + MNXM734941 → H2O + MNXM147670  (cytosol_9)
   Genes: HLX52_07635

39833. MNXR135847_c9
   H2O + MNXM147670 → MNXM1 + MNXM402 + MNXM734941  (cytosol_9)
   Genes: HLX52_10760

39834. MNXR135854_c9_r
   MNXM1 + MNXM402 + MNXM1106891 → H2O + MNXM147673  (cytosol_9)
   Genes: HLX52_06500

39835. MNXR135854_c9
   H2O + MNXM147673 → MNXM1 + MNXM402 + MNXM1106891  (cytosol_9)
   Genes: HLX52_06500

39836. MNXR135855_c9_r
   MNXM1 + MNXM314 + MNXM1106891 → H2O + MNXM147678  (cytosol_9)
   Genes: HLX52_07795

39837. MNXR135855_c9
   H2O + MNXM147678 → MNXM1 + MNXM314 + MNXM1106891  (cytosol_9)
   Genes: HLX52_07795

39838. MNXR135860_c9_r
   MNXM1 + MNXM1106891 + MNXM65309 → H2O + MNXM6608  (cytosol_9)
   Genes: HLX52_03500

39839. MNXR135860_c9
   H2O + MNXM6608 → MNXM1 + MNXM1106891 + MNXM65309  (cytosol_9)
   Genes: HLX52_03500

39840. MNXR135889_c9_r
   MNXM1 + MNXM1106891 + MNXM900 → H2O + MNXM146499  (cytosol_9)
   Genes: HLX52_07400

39841. MNXR135889_c9
   H2O + MNXM146499 → MNXM1 + MNXM1106891 + MNXM900  (cytosol_9)
   Genes: HLX52_03490 and HLX52_13605

39842. MNXR101163_c9_r
   2 MNXM1 + MNXM314 + MNXM66 → H2O + MNXM5491  (cytosol_9)
   Genes: HLX52_07795

39843. MNXR101163_c9
   H2O + MNXM5491 → 2 MNXM1 + MNXM314 + MNXM66  (cytosol_9)
   Genes: HLX52_10760

39844. MNXR135849_c9_r
   MNXM1 + MNXM734941 + MNXM83847 → H2O + MNXM147672  (cytosol_9)
   Genes: HLX52_07400

39845. MNXR135849_c9
   H2O + MNXM147672 → MNXM1 + MNXM734941 + MNXM83847  (cytosol_9)
   Genes: HLX52_02645 and HLX52_02660 and HLX52_02650

39846. MNXR135883_c9_r
   MNXM1 + MNXM734941 + MNXM900 → H2O + MNXM146495  (cytosol_9)
   Genes: HLX52_13695

39847. MNXR135883_c9
   H2O + MNXM146495 → MNXM1 + MNXM734941 + MNXM900  (cytosol_9)
   Genes: HLX52_13695

39848. MNXR135845_c9_r
   2 MNXM1 + MNXM66 + MNXM900 → H2O + MNXM91047  (cytosol_9)
   Genes: HLX52_07400

39849. MNXR95564_c9
   MNXM89949 + MNXM91047 → MNXM740692 + MNXM90510  (cytosol_9)
   Genes: HLX52_01470

39850. MNXR153309_c9
   MNXM90510 + MNXM1103718 → MNXM1 + MNXM11 + MNXM736318  (cytosol_9)

39851. MNXR135843_c9_r
   MNXM1 + MNXM314 + MNXM66 → H2O + MNXM734522  (cytosol_9)
   Genes: HLX52_07400

39852. MNXR135843_c9
   H2O + MNXM734522 → MNXM1 + MNXM314 + MNXM66  (cytosol_9)
   Genes: HLX52_03025

39853. MNXR176573_c9_r
   MNXM1 + MNXM740696 + MNXM97429 → MNXM728540 + MNXM97327  (cytosol_9)
   Genes: HLX52_01110 and HLX52_01175

39854. MNXR150066_c9
   MNXM728540 + MNXM91491 → MNXM1 + MNXM740696 + MNXM4090  (cytosol_9)
   Genes: HLX52_02420

39855. MNXR134954_c9_r
   MNXM1104352 + MNXM740696 → MNXM1 + MNXM727276 + MNXM7607  (cytosol_9)
   Genes: HLX52_12750

39856. MNXR136032_c9
   MNXM3 + MNXM727276 + MNXM65318 → MNXM11 + MNXM728294 + MNXM90369  (cytosol_9)
   Genes: HLX52_13605

39857. MNXR191000_c9
   MNXM3 + MNXM402 + MNXM727276 → MNXM1 + MNXM11 + MNXM728294 + MNXM1104435  (cytosol_9)
   Genes: HLX52_13605

39858. MNXR150554_c9
   MNXM8 + MNXM727276 + MNXM1137655 → MNXM1 + MNXM10 + MNXM1104266 + MNXM75  (cytosol_9)
   Genes: HLX52_08030 or HLX52_09935 or HLX52_11475

39859. MNXR190509_c9
   MNXM8 + MNXM727276 + MNXM75 → MNXM1 + MNXM10 + MNXM1104266  (cytosol_9)
   Genes: HLX52_04135 and HLX52_05665 or HLX52_06305

39860. MNXR153401_c9_r
   MNXM75 + MNXM739946 → MNXM732594  (cytosol_9)
   Genes: HLX52_10440

39861. MNXR153401_c9
   MNXM732594 → MNXM75 + MNXM739946  (cytosol_9)
   Genes: HLX52_10440

39862. MNXR153519_c9_r
   MNXM77 + MNXM739946 → MNXM1106095  (cytosol_9)
   Genes: HLX52_05705

39863. MNXR153519_c9
   MNXM1106095 → MNXM77 + MNXM739946  (cytosol_9)
   Genes: HLX52_13640

39864. MNXR151536_c9_r
   MNXM735090 + MNXM739946 → MNXM730763  (cytosol_9)
   Genes: HLX52_03095

39865. MNXR151535_c9
   MNXM730763 → MNXM739945 + MNXM735090  (cytosol_9)
   Genes: HLX52_04740

39866. MNXR146597_c9
   MNXM737787 + MNXM735090 → H2O + MNXM741553  (cytosol_9)
   Genes: HLX52_09795 or (HLX52_09795 and HLX52_09800)

39867. MNXR146604_c9
   MNXM3 + MNXM741553 + MNXM90755 → MNXM1 + MNXM11 + MNXM728294 + MNXM741203  (cytosol_9)
   Genes: HLX52_04955 or HLX52_11680

39868. MNXR146573_c9_r
   MNXM739945 → MNXM77  (cytosol_9)

39869. MNXR101551_c9
   MNXM77 → MNXM9 + MNXM310  (cytosol_9)
   Genes: HLX52_11215

39870. MNXR100354_c9
   H2O + MNXM310 → MNXM1 + MNXM731834  (cytosol_9)
   Genes: HLX52_10970

39871. MNXR101039_c9
   MNXM731834 + MNXM232 → MNXM23 + MNXM191  (cytosol_9)
   Genes: HLX52_05435

39872. MNXR106430_c9
   MNXM8 + H2O + MNXM310 → 2 MNXM1 + MNXM10 + MNXM23  (cytosol_9)
   Genes: HLX52_10235

39873. MNXR111790_c9_r
   MNXM9 + MNXM6921 → MNXM1103205 + MNXM1993  (cytosol_9)
   Genes: HLX52_13885

39874. MNXR150189_c9_r
   MNXM9 + MNXM6122 → MNXM1108138 + MNXM1993  (cytosol_9)
   Genes: HLX52_00790

39875. MNXR114523_c9_r
   MNXM9 + MNXM1100510 → MNXM1107623 + MNXM101100  (cytosol_9)
   Genes: HLX52_03250 or HLX52_14095

39876. MNXR114523_c9
   MNXM1107623 + MNXM101100 → MNXM9 + MNXM1100510  (cytosol_9)
   Genes: HLX52_03250 or HLX52_14095

39877. MNXR137709_c9_r
   MNXM101100 → MNXM11919  (cytosol_9)
   Genes: HLX52_05405

39878. MNXR137709_c9
   MNXM11919 → MNXM101100  (cytosol_9)
   Genes: HLX52_09935 or HLX52_11475

39879. MNXR103400_c9
   MNXM77 + MNXM599 → 2 H2O + MNXM9 + MNXM555  (cytosol_9)
   Genes: HLX52_04950

39880. MNXR146573_c9
   MNXM77 → MNXM739945  (cytosol_9)
   Genes: HLX52_07305 or HLX52_11085 or HLX52_11465 or (HLX52_07305 and HLX52_11085) or (HLX52_07305 and HLX52_12430)

39881. MNXR191073_c9_r
   MNXM435 + MNXM77 → MNXM1104787  (cytosol_9)
   Genes: none (spontaneous)

39882. MNXR191073_c9
   MNXM1104787 → MNXM435 + MNXM77  (cytosol_9)
   Genes: HLX52_10200

39883. MNXR146574_c9_r
   MNXM77 → MNXM739946  (cytosol_9)
   Genes: HLX52_06700 or HLX52_08045

39884. MNXR110598_c9_r
   MNXM739946 + MNXM1108350 → MNXM256 + MNXM186  (cytosol_9)
   Genes: HLX52_10440

39885. MNXR144603_c9_r
   MNXM256 + MNXM730790 → MNXM1024 + MNXM739428  (cytosol_9)
   Genes: HLX52_09335 and HLX52_09340

39886. MNXR145928_c9
   MNXM1024 + MNXM1705 → MNXM256 + MNXM730605  (cytosol_9)
   Genes: HLX52_08540 or HLX52_08535

39887. MNXR142264_c9_r
   MNXM256 + MNXM738205 → MNXM1024 + MNXM739352  (cytosol_9)
   Genes: HLX52_11470

39888. MNXR146784_c9_r
   MNXM77 + MNXM258 → MNXM507505  (cytosol_9)
   Genes: HLX52_13885

39889. MNXR146377_c9
   H2O + MNXM507505 → MNXM9 + MNXM733314  (cytosol_9)

39890. MNXR134290_c9
   MNXM1103718 + MNXM733314 → MNXM1 + MNXM1102191 + MNXM507505  (cytosol_9)
   Genes: HLX52_00165

39891. MNXR146329_c9
   MNXM741334 + MNXM1102191 → H2O + MNXM411 + MNXM729079  (cytosol_9)
   Genes: HLX52_04425

39892. MNXR97054_c9_r
   MNXM1102191 + MNXM411 → MNXM1103718 + MNXM266  (cytosol_9)
   Genes: HLX52_10300

39893. MNXR188539_c9
   H2O + MNXM1103718 → MNXM1 + MNXM9 + MNXM1102191  (cytosol_9)
   Genes: HLX52_01670 or HLX52_02385 or HLX52_06660

39894. MNXR146331_c9
   MNXM1102191 + MNXM741339 → H2O + MNXM411 + MNXM729081  (cytosol_9)
   Genes: HLX52_07400

39895. MNXR146331_c9_r
   H2O + MNXM411 + MNXM729081 → MNXM1102191 + MNXM741339  (cytosol_9)
   Genes: HLX52_07400

39896. MNXR96876_c9_r
   2 MNXM1102191 → MNXM1103718 + MNXM1103302  (cytosol_9)
   Genes: HLX52_04130

39897. MNXR135938_c9_r
   MNXM1103302 + MNXM5272 → MNXM66 + MNXM736330  (cytosol_9)
   Genes: HLX52_12750

39898. MNXR135829_c9
   MNXM66 + MNXM162484 → MNXM740696 + MNXM734212  (cytosol_9)
   Genes: HLX52_02630

39899. MNXR150904_c9_r
   MNXM1106160 + MNXM740696 → MNXM1 + MNXM727276 + MNXM728536  (cytosol_9)
   Genes: HLX52_03500

39900. MNXR136150_c9
   MNXM3 + MNXM727276 + MNXM8601 → MNXM1 + MNXM11 + MNXM728294 + MNXM18743  (cytosol_9)
   Genes: HLX52_13605

39901. MNXR136151_c9
   MNXM3 + MNXM727276 + MNXM8600 → MNXM1 + MNXM11 + MNXM728294 + MNXM16086  (cytosol_9)
   Genes: HLX52_13605

39902. MNXR136152_c9
   MNXM3 + MNXM727276 + MNXM8602 → MNXM1 + MNXM11 + MNXM728294 + MNXM18744  (cytosol_9)
   Genes: HLX52_01815 and HLX52_01820 and HLX52_01825

39903. MNXR136347_c9
   MNXM3 + MNXM727276 + MNXM3990 → MNXM11 + MNXM728294 + MNXM8749  (cytosol_9)
   Genes: HLX52_13605

39904. MNXR136348_c9
   MNXM3 + MNXM727276 + MNXM4586 → MNXM11 + MNXM728294 + MNXM8304  (cytosol_9)
   Genes: HLX52_13605

39905. MNXR136349_c9
   MNXM3 + MNXM727276 + MNXM3272 → MNXM11 + MNXM728294 + MNXM8751  (cytosol_9)
   Genes: HLX52_13605

39906. MNXR136350_c9
   MNXM3 + MNXM727276 + MNXM3273 → MNXM11 + MNXM728294 + MNXM8753  (cytosol_9)
   Genes: HLX52_13605

39907. MNXR136352_c9
   MNXM3 + MNXM727276 + MNXM734130 → MNXM11 + MNXM728294 + MNXM8755  (cytosol_9)
   Genes: HLX52_10935

39908. MNXR151376_c9
   MNXM727276 + MNXM728548 → MNXM1104283 + MNXM740696  (cytosol_9)
   Genes: HLX52_11240

39909. MNXR136034_c9
   MNXM3 + MNXM727276 + MNXM900 → MNXM11 + MNXM728294 + MNXM56353  (cytosol_9)
   Genes: HLX52_07770

39910. MNXR135836_c9
   MNXM56353 → MNXM1 + MNXM1104633  (cytosol_9)
   Genes: HLX52_00290 or HLX52_00495

39911. MNXR192055_c9_r
   H2O + MNXM1104633 → MNXM1106166  (cytosol_9)
   Genes: HLX52_04130 or HLX52_05670

39912. MNXR192055_c9
   MNXM1106166 → H2O + MNXM1104633  (cytosol_9)
   Genes: HLX52_04130 or HLX52_05670

39913. MNXR192518_c9
   MNXM8 + MNXM1106166 → MNXM1 + MNXM10 + MNXM1104713  (cytosol_9)
   Genes: HLX52_04130 or HLX52_05670

39914. MNXR136033_c9
   MNXM3 + MNXM727276 + MNXM65309 → MNXM11 + MNXM728294 + MNXM1105956  (cytosol_9)
   Genes: HLX52_09610

39915. MNXR188216_c9_r
   MNXM727276 + MNXM1104627 → 2 MNXM1 + H2O + MNXM1104266 + MNXM20  (cytosol_9)
   Genes: HLX52_11400

39916. MNXR108319_c9
   MNXM735438 + MNXM20 + MNXM1326 → MNXM13 + MNXM25 + MNXM983  (cytosol_9)
   Genes: HLX52_04135

39917. MNXR173102_c9_r
   MNXM25 + MNXM69 → MNXM3963  (cytosol_9)

39918. MNXR173110_c9
   MNXM8 + MNXM3963 → MNXM10 + MNXM13 + MNXM20  (cytosol_9)

39919. MNXR148371_c9
   MNXM735438 + MNXM20 + MNXM734158 → H2O + MNXM13 + MNXM25 + MNXM732858  (cytosol_9)
   Genes: HLX52_04330 and HLX52_05885 and HLX52_11435

39920. MNXR148374_c9
   MNXM735438 + MNXM20 + MNXM1106019 → MNXM13 + MNXM25 + MNXM1105860  (cytosol_9)
   Genes: HLX52_06295 or HLX52_06320

39921. MNXR151409_c9
   MNXM20 + MNXM732376 → MNXM741173 + MNXM305  (cytosol_9)
   Genes: HLX52_05725

39922. MNXR105358_c9
   MNXM8 + H2O + MNXM305 → 2 MNXM1 + MNXM10 + MNXM1572  (cytosol_9)
   Genes: HLX52_08130

39923. MNXR151409_c9_r
   MNXM741173 + MNXM305 → MNXM20 + MNXM732376  (cytosol_9)
   Genes: HLX52_06820

39924. MNXR148632_c9
   MNXM735438 + MNXM20 + MNXM2221 → 2 MNXM1 + 2 H2O + MNXM13 + MNXM25 + MNXM3333  (cytosol_9)
   Genes: HLX52_05220

39925. MNXR146514_c9
   MNXM20 + MNXM1107705 → MNXM741173 + MNXM1104509  (cytosol_9)
   Genes: HLX52_00730

39926. MNXR146514_c9_r
   MNXM741173 + MNXM1104509 → MNXM20 + MNXM1107705  (cytosol_9)
   Genes: HLX52_03580 or HLX52_06315 or HLX52_08030 or HLX52_09935 or HLX52_11475

39927. MNXR148792_c9
   MNXM20 + MNXM1104915 → MNXM741173 + MNXM1785  (cytosol_9)
   Genes: HLX52_05450

39928. MNXR148792_c9_r
   MNXM741173 + MNXM1785 → MNXM20 + MNXM1104915  (cytosol_9)
   Genes: HLX52_01690

39929. MNXR151988_c9
   MNXM735438 + MNXM20 + MNXM727079 → 2 MNXM1 + 2 H2O + MNXM13 + MNXM25 + MNXM90992  (cytosol_9)
   Genes: HLX52_09290

39930. MNXR109285_c9
   MNXM735438 + MNXM20 + MNXM3639 → 2 MNXM1 + 2 H2O + MNXM13 + MNXM25 + MNXM3256  (cytosol_9)
   Genes: HLX52_03150

39931. MNXR143547_c9
   MNXM735438 + MNXM20 + MNXM739729 → MNXM13 + MNXM25 + MNXM733711  (cytosol_9)
   Genes: HLX52_01450

39932. MNXR140837_c9
   MNXM735438 + MNXM20 + MNXM733711 → MNXM1 + H2O + MNXM13 + MNXM25 + MNXM1936  (cytosol_9)
   Genes: HLX52_09290

39933. MNXR149116_c9
   MNXM735438 + MNXM20 + MNXM734814 → MNXM13 + MNXM25 + MNXM734158  (cytosol_9)
   Genes: HLX52_03580 or HLX52_08030 or HLX52_09935 or HLX52_11475

39934. MNXR109783_c9
   MNXM735438 + MNXM20 + MNXM727079 → H2O + MNXM13 + MNXM25 + MNXM983  (cytosol_9)
   Genes: HLX52_04390

39935. MNXR152415_c9
   MNXM735438 + MNXM20 + MNXM733037 → MNXM13 + MNXM25 + MNXM739776  (cytosol_9)
   Genes: HLX52_09290

39936. MNXR152417_c9
   MNXM735438 + MNXM20 + MNXM739776 → H2O + MNXM13 + MNXM25 + MNXM733709  (cytosol_9)
   Genes: HLX52_04330 and HLX52_05885 and HLX52_11435

39937. MNXR149510_c9
   MNXM735438 + MNXM20 + MNXM1106032 → MNXM13 + MNXM25 + MNXM1106124  (cytosol_9)
   Genes: HLX52_04330 and HLX52_05885 and HLX52_11435

39938. MNXR149512_c9
   MNXM735438 + MNXM20 + MNXM1106021 → MNXM13 + MNXM25 + MNXM1106114  (cytosol_9)
   Genes: HLX52_03580 or HLX52_06315 or HLX52_08030 or HLX52_09935 or HLX52_11475

39939. MNXR110333_c9
   MNXM735438 + MNXM20 + MNXM2221 → H2O + MNXM13 + MNXM25 + MNXM1125  (cytosol_9)
   Genes: HLX52_08200

39940. MNXR149780_c9
   MNXM735438 + MNXM20 + MNXM736482 → MNXM1 + MNXM13 + MNXM25 + MNXM732858  (cytosol_9)
   Genes: HLX52_07055

39941. MNXR149850_c9
   MNXM20 + MNXM696 → MNXM741173 + MNXM737312  (cytosol_9)
   Genes: HLX52_13820

39942. MNXR146103_c9
   MNXM8 + MNXM737312 → MNXM10 + MNXM153 + MNXM13  (cytosol_9)
   Genes: HLX52_03995

39943. MNXR149850_c9_r
   MNXM741173 + MNXM737312 → MNXM20 + MNXM696  (cytosol_9)
   Genes: HLX52_12215

39944. MNXR110995_c9
   MNXM735438 + MNXM20 + MNXM730001 → MNXM13 + MNXM25 + MNXM730550  (cytosol_9)
   Genes: HLX52_09290

39945. MNXR111027_c9
   MNXM735438 + MNXM20 + MNXM730550 → MNXM1 + H2O + MNXM13 + MNXM25 + MNXM4588  (cytosol_9)
   Genes: HLX52_12215

39946. MNXR111025_c9
   MNXM735438 + MNXM20 + MNXM727079 → H2O + MNXM13 + MNXM25 + MNXM5678  (cytosol_9)
   Genes: HLX52_09290

39947. MNXR111576_c9
   MNXM735438 + MNXM20 + MNXM2889 → MNXM13 + MNXM25 + MNXM4912  (cytosol_9)
   Genes: HLX52_03150

39948. MNXR111661_c9
   MNXM735438 + MNXM20 + MNXM4912 → MNXM1 + H2O + MNXM13 + MNXM25 + MNXM11625  (cytosol_9)
   Genes: HLX52_06275

39949. MNXR111579_c9
   MNXM735438 + MNXM20 + MNXM726076 → MNXM13 + MNXM25 + MNXM3996  (cytosol_9)
   Genes: HLX52_03150

39950. MNXR111580_c9
   MNXM735438 + MNXM20 + MNXM45001 → MNXM13 + MNXM25 + MNXM737955  (cytosol_9)
   Genes: HLX52_09290

39951. MNXR111772_c9
   MNXM3 + MNXM20 + MNXM60 → MNXM1 + MNXM9 + MNXM40333 + MNXM1093495  (cytosol_9)
   Genes: HLX52_07845 or HLX52_09930

39952. MNXR96085_c9_r
   MNXM40333 + MNXM1177 → MNXM3 + MNXM1108206  (cytosol_9)
   Genes: HLX52_09955

39953. MNXR96085_c9
   MNXM3 + MNXM1108206 → MNXM40333 + MNXM1177  (cytosol_9)
   Genes: HLX52_06590

39954. MNXR190870_c9_r
   MNXM40333 + MNXM1102191 → MNXM3 + MNXM1103302  (cytosol_9)
   Genes: HLX52_14015

39955. MNXR136255_c9_r
   MNXM1103302 + MNXM11392 → MNXM66 + MNXM8379  (cytosol_9)
   Genes: HLX52_06875

39956. MNXR136258_c9
   MNXM66 + MNXM8381 → MNXM1103302 + MNXM11396  (cytosol_9)
   Genes: HLX52_11670

39957. MNXR136257_c9_r
   MNXM1103302 + MNXM11398 → MNXM66 + MNXM8382  (cytosol_9)
   Genes: HLX52_12750

39958. MNXR136259_c9
   MNXM66 + MNXM8378 → MNXM1103302 + MNXM11360  (cytosol_9)
   Genes: HLX52_12750

39959. MNXR188649_c9_r
   MNXM1103302 + MNXM5266 → MNXM66 + MNXM4507  (cytosol_9)
   Genes: HLX52_12750

39960. MNXR103266_c9
   MNXM737787 + MNXM4507 → MNXM1 + MNXM1103302 + MNXM7659  (cytosol_9)
   Genes: HLX52_00010

39961. MNXR145991_c9_r
   MNXM1103302 + MNXM739996 → MNXM66 + MNXM736318  (cytosol_9)
   Genes: HLX52_03250 or HLX52_14095

39962. MNXR145989_c9
   MNXM66 + MNXM734067 → MNXM1103302 + MNXM734046  (cytosol_9)
   Genes: HLX52_14090 and HLX52_03085

39963. MNXR145981_c9
   H2O + MNXM734046 → MNXM1 + MNXM9 + MNXM734043  (cytosol_9)
   Genes: HLX52_00560

39964. MNXR135940_c9
   MNXM66 + MNXM736321 → MNXM1103302 + MNXM5269  (cytosol_9)
   Genes: HLX52_11625

39965. MNXR102567_c9
   H2O + MNXM5269 → MNXM731815 + MNXM9  (cytosol_9)
   Genes: HLX52_10760

39966. MNXR135936_c9
   H2O + MNXM5269 → MNXM1 + MNXM9 + MNXM162552  (cytosol_9)
   Genes: HLX52_10760

39967. MNXR135743_c9
   2 MNXM1102072 + MNXM162552 → 2 MNXM1 + 2 MNXM1102167 + MNXM736957  (cytosol_9)
   Genes: HLX52_00290 or HLX52_00495 or HLX52_08570

39968. MNXR136260_c9
   MNXM66 + MNXM8380 → MNXM1103302 + MNXM11394  (cytosol_9)
   Genes: HLX52_00010

39969. MNXR136266_c9
   H2O + MNXM11394 → MNXM1 + MNXM9 + MNXM5130  (cytosol_9)
   Genes: HLX52_07795

39970. MNXR145993_c9
   MNXM66 + MNXM736454 → MNXM1103302 + MNXM739999  (cytosol_9)
   Genes: HLX52_03500

39971. MNXR145985_c9
   H2O + MNXM739999 → MNXM1 + MNXM9 + MNXM737494  (cytosol_9)
   Genes: HLX52_12750

39972. MNXR151273_c9
   MNXM66 + MNXM728548 → MNXM740696 + MNXM734522  (cytosol_9)
   Genes: HLX52_11370

39973. MNXR135939_c9
   MNXM66 + MNXM736327 → MNXM1103302 + MNXM5271  (cytosol_9)
   Genes: HLX52_07550

39974. MNXR102562_c9
   H2O + MNXM5271 → MNXM2029 + MNXM9  (cytosol_9)
   Genes: HLX52_10760

39975. MNXR135935_c9
   H2O + MNXM5271 → MNXM1 + MNXM9 + MNXM145918  (cytosol_9)
   Genes: HLX52_12750

39976. MNXR136256_c9
   MNXM66 + MNXM8377 → MNXM1103302 + MNXM11358  (cytosol_9)
   Genes: HLX52_06320

39977. MNXR136262_c9
   H2O + MNXM11358 → MNXM1 + MNXM9 + MNXM5124  (cytosol_9)
   Genes: HLX52_08000

39978. MNXR135938_c9
   MNXM66 + MNXM736330 → MNXM1103302 + MNXM5272  (cytosol_9)
   Genes: HLX52_12750

39979. MNXR102561_c9
   H2O + MNXM5272 → MNXM737417 + MNXM9  (cytosol_9)
   Genes: HLX52_10760

39980. MNXR135934_c9
   H2O + MNXM5272 → MNXM1 + MNXM9 + MNXM145672  (cytosol_9)
   Genes: HLX52_05505 or HLX52_03260 or HLX52_03335

39981. MNXR136255_c9
   MNXM66 + MNXM8379 → MNXM1103302 + MNXM11392  (cytosol_9)
   Genes: HLX52_06875

39982. MNXR136261_c9
   H2O + MNXM11392 → MNXM1 + MNXM9 + MNXM5129  (cytosol_9)
   Genes: HLX52_11470

39983. MNXR136257_c9
   MNXM66 + MNXM8382 → MNXM1103302 + MNXM11398  (cytosol_9)
   Genes: HLX52_12750

39984. MNXR136263_c9
   H2O + MNXM11398 → MNXM1 + MNXM9 + MNXM5132  (cytosol_9)
   Genes: HLX52_12430

39985. MNXR188649_c9
   MNXM66 + MNXM4507 → MNXM1103302 + MNXM5266  (cytosol_9)
   Genes: HLX52_02595

39986. MNXR102560_c9
   H2O + MNXM5266 → MNXM1771 + MNXM9  (cytosol_9)
   Genes: HLX52_10760

39987. MNXR135933_c9
   H2O + MNXM5266 → MNXM1 + MNXM9 + MNXM162584  (cytosol_9)
   Genes: HLX52_01155

39988. MNXR145991_c9
   MNXM66 + MNXM736318 → MNXM1103302 + MNXM739996  (cytosol_9)
   Genes: HLX52_03500

39989. MNXR145983_c9
   H2O + MNXM739996 → MNXM1 + MNXM9 + MNXM739993  (cytosol_9)
   Genes: HLX52_12750

39990. MNXR153182_c9
   2 MNXM1102072 + MNXM739993 → 2 MNXM1 + 2 MNXM1102167 + MNXM736954  (cytosol_9)
   Genes: HLX52_07905 or HLX52_10650

39991. MNXR135988_c9
   MNXM737787 + MNXM736318 → 2 MNXM1 + MNXM1103302 + MNXM92576  (cytosol_9)
   Genes: HLX52_12750

39992. MNXR135985_c9
   MNXM737787 + MNXM4507 → 2 MNXM1 + MNXM1103302 + MNXM92575  (cytosol_9)
   Genes: HLX52_10760

39993. MNXR136265_c9
   H2O + MNXM11360 → MNXM1 + MNXM9 + MNXM5125  (cytosol_9)
   Genes: HLX52_07635

39994. MNXR136224_c9
   MNXM737787 + MNXM8382 → 2 MNXM1 + MNXM1103302 + MNXM11399  (cytosol_9)
   Genes: HLX52_10340

39995. MNXR136264_c9
   H2O + MNXM11396 → MNXM1 + MNXM9 + MNXM5131  (cytosol_9)
   Genes: HLX52_06470

39996. MNXR136222_c9
   MNXM737787 + MNXM8379 → 2 MNXM1 + MNXM1103302 + MNXM11393  (cytosol_9)
   Genes: HLX52_00010

39997. MNXR96485_c9
   H2O + 2 MNXM3 + MNXM60 + MNXM37 → 2 MNXM1 + MNXM9 + 2 MNXM40333 + MNXM741173 + MNXM138  (cytosol_9)
   Genes: HLX52_00240 or HLX52_12745

39998. MNXR96117_c9_r
   MNXM40333 + MNXM735047 → MNXM3 + MNXM432  (cytosol_9)
   Genes: HLX52_00750

39999. MNXR96117_c9
   MNXM3 + MNXM432 → MNXM40333 + MNXM735047  (cytosol_9)
   Genes: HLX52_08675

40000. MNXR97804_c9_r
   MNXM40333 + MNXM152 → MNXM3 + MNXM257  (cytosol_9)

40001. MNXR102035_c9
   H2O + MNXM257 → MNXM9 + MNXM420  (cytosol_9)
   Genes: HLX52_06935 or HLX52_09285

40002. MNXR97092_c9
   MNXM2902 + MNXM3 → MNXM1 + MNXM40333 + MNXM737414  (cytosol_9)
   Genes: HLX52_02450 or HLX52_03500

40003. MNXR188119_c9_r
   MNXM40333 + MNXM1103285 → MNXM3 + MNXM1101285  (cytosol_9)
   Genes: HLX52_08515

40004. MNXR97094_c9
   MNXM3132 + MNXM3 → MNXM1 + MNXM40333 + MNXM731668  (cytosol_9)
   Genes: HLX52_03500

40005. MNXR190718_c9_r
   MNXM40333 + MNXM1103553 → MNXM3 + MNXM1103285  (cytosol_9)
   Genes: HLX52_11240 or HLX52_13695

40006. MNXR188121_c9_r
   MNXM1103285 + MNXM735047 → MNXM1 + MNXM286 + MNXM1101285  (cytosol_9)
   Genes: HLX52_06440 and HLX52_11105 or HLX52_07805 or HLX52_07580 or HLX52_11690 or HLX52_07805 or HLX52_10270

40007. MNXR190882_c9
   MNXM1104207 + MNXM286 → MNXM1 + MNXM1103302 + MNXM735047  (cytosol_9)
   Genes: HLX52_08680

40008. MNXR146319_c9_r
   H2O + MNXM735047 + MNXM729081 → MNXM40333 + MNXM741339  (cytosol_9)
   Genes: HLX52_12750

40009. MNXR188501_c9_r
   MNXM40333 + MNXM1101474 → MNXM3 + MNXM1102128  (cytosol_9)
   Genes: HLX52_11240 or HLX52_13695

40010. MNXR146337_c9
   MNXM1102128 + MNXM741339 → H2O + MNXM572 + MNXM729081  (cytosol_9)
   Genes: HLX52_06500 or HLX52_07635

40011. MNXR146337_c9_r
   H2O + MNXM572 + MNXM729081 → MNXM1102128 + MNXM741339  (cytosol_9)
   Genes: HLX52_06500 or HLX52_07635

40012. MNXR188974_c9_r
   MNXM40333 + MNXM1102128 → MNXM3 + MNXM1104823  (cytosol_9)
   Genes: HLX52_13700

40013. MNXR97098_c9
   MNXM4217 + MNXM3 → MNXM1 + MNXM40333 + MNXM737489  (cytosol_9)

40014. MNXR188503_c9_r
   MNXM40333 + MNXM1103718 → MNXM3 + MNXM1102191  (cytosol_9)
   Genes: HLX52_11240 or HLX52_13695

40015. MNXR153326_c9
   MNXM3 + MNXM736654 → MNXM40333 + MNXM436  (cytosol_9)
   Genes: HLX52_00825 or HLX52_01770 or HLX52_05145 or HLX52_05675 or HLX52_06265 or HLX52_08205 or HLX52_09370 or HLX52_12315 or HLX52_13110 or HLX52_13145

40016. MNXR101937_c9_r
   MNXM40333 + MNXM394 → MNXM3 + MNXM152  (cytosol_9)
   Genes: HLX52_11240 or HLX52_13695

40017. MNXR99655_c9
   MNXM3 + MNXM1742 → MNXM1 + MNXM40333 + MNXM11605  (cytosol_9)
   Genes: HLX52_00350

40018. MNXR96118_c9_r
   MNXM40333 + MNXM344 → MNXM3 + MNXM436  (cytosol_9)
   Genes: HLX52_11240 or HLX52_13695

40019. MNXR100611_c9
   MNXM3 + MNXM962 → MNXM1 + MNXM40333 + MNXM960  (cytosol_9)

40020. MNXR101938_c9_r
   MNXM40333 + MNXM452 → MNXM3 + MNXM572  (cytosol_9)
   Genes: HLX52_11240 or HLX52_13695

40021. MNXR145194_c9
   MNXM3 + MNXM1105810 → MNXM1 + MNXM40333 + MNXM1107898  (cytosol_9)
   Genes: HLX52_12745

40022. MNXR101939_c9_r
   MNXM40333 + MNXM360 → MNXM3 + MNXM411  (cytosol_9)
   Genes: HLX52_11240 or HLX52_13695

40023. MNXR145237_c9
   MNXM3 + MNXM728662 → MNXM1 + MNXM728294 + MNXM727068  (cytosol_9)
   Genes: HLX52_09540

40024. MNXR151976_c9
   MNXM421 + MNXM727068 → MNXM11 + MNXM722728  (cytosol_9)
   Genes: HLX52_12950

40025. MNXR101882_c9
   MNXM8 + MNXM3 → MNXM1 + MNXM5 + MNXM40333  (cytosol_9)

40026. MNXR101940_c9_r
   MNXM40333 + MNXM286 → MNXM3 + MNXM735047  (cytosol_9)
   Genes: HLX52_11240

40027. MNXR190938_c9
   H2O + MNXM3 + MNXM37 + MNXM1103300 → MNXM1 + MNXM8 + MNXM11 + MNXM728294 + MNXM741173  (cytosol_9)
   Genes: HLX52_02320

40028. MNXR135408_c9
   MNXM3 + MNXM741173 + MNXM33047 → MNXM1 + MNXM9 + MNXM40333 + MNXM723237  (cytosol_9)
   Genes: HLX52_05150

40029. MNXR189751_c9_r
   MNXM40333 + MNXM1103428 → MNXM3 + MNXM1104559  (cytosol_9)
   Genes: HLX52_10655

40030. MNXR153054_c9
   H2O + MNXM3 → MNXM1 + MNXM9 + MNXM40333  (cytosol_9)
   Genes: HLX52_12130

40031. MNXR191159_c9_r
   MNXM40333 + MNXM1108073 → MNXM3 + MNXM727604  (cytosol_9)
   Genes: HLX52_02785

40032. MNXR145807_c9
   H2O + MNXM3 → MNXM1 + MNXM11 + MNXM728294  (cytosol_9)
   Genes: HLX52_01985 or HLX52_06660 or HLX52_14065

40033. MNXR145947_c9
   MNXM3 + MNXM731056 → MNXM1 + MNXM40333 + MNXM1103932  (cytosol_9)
   Genes: HLX52_00165

40034. MNXR146894_c9_r
   MNXM40333 + MNXM729018 → MNXM3 + MNXM735704  (cytosol_9)
   Genes: HLX52_12205

40035. MNXR191159_c9
   MNXM3 + MNXM727604 → MNXM40333 + MNXM1108073  (cytosol_9)
   Genes: HLX52_13985 or HLX52_14060

40036. MNXR145773_c9_r
   MNXM40333 + MNXM728062 → MNXM3 + MNXM2174  (cytosol_9)
   Genes: HLX52_01560

40037. MNXR145773_c9
   MNXM3 + MNXM2174 → MNXM40333 + MNXM728062  (cytosol_9)
   Genes: HLX52_01560

40038. MNXR135312_c9_r
   MNXM40333 + MNXM93334 → MNXM3 + MNXM93335  (cytosol_9)
   Genes: HLX52_07785 and HLX52_13980

40039. MNXR103050_c9
   MNXM3 + MNXM734864 → MNXM1 + MNXM40333 + MNXM735771  (cytosol_9)
   Genes: HLX52_06935 or HLX52_10195 or HLX52_11390

40040. MNXR95859_c9_r
   MNXM3 + MNXM40333 → H2O + MNXM2412  (cytosol_9)
   Genes: HLX52_07635

40041. MNXR95859_c9
   H2O + MNXM2412 → MNXM3 + MNXM40333  (cytosol_9)
   Genes: HLX52_07635

40042. MNXR103099_c9
   MNXM3 + MNXM46 → MNXM13 + MNXM40333 + MNXM73  (cytosol_9)
   Genes: HLX52_12520

40043. MNXR136250_c9_r
   MNXM40333 + MNXM6573 → MNXM3 + MNXM7956  (cytosol_9)
   Genes: HLX52_14090 and HLX52_03085

40044. MNXR192576_c9
   MNXM3 + MNXM1108206 + MNXM737371 → MNXM1 + MNXM9 + MNXM40333 + MNXM1104647  (cytosol_9)
   Genes: HLX52_13675

40045. MNXR136252_c9_r
   MNXM40333 + MNXM6582 → MNXM3 + MNXM7960  (cytosol_9)
   Genes: HLX52_07400

40046. MNXR146338_c9
   MNXM3 + MNXM741334 → H2O + MNXM729076 + MNXM286  (cytosol_9)
   Genes: HLX52_05490 or HLX52_08375 or (HLX52_02920 and HLX52_05490) or (HLX52_02920 and HLX52_08375)

40047. MNXR190884_c9
   MNXM286 + MNXM1103104 → MNXM1 + MNXM735047 + MNXM1104823  (cytosol_9)
   Genes: HLX52_02145 and HLX52_13660

40048. MNXR101884_c9
   MNXM8 + MNXM286 → MNXM1 + MNXM5 + MNXM735047  (cytosol_9)
   Genes: HLX52_05695

40049. MNXR102042_c9
   H2O + MNXM286 → MNXM1 + MNXM9 + MNXM735047  (cytosol_9)

40050. MNXR104071_c9
   MNXM3 + MNXM727502 → H2O + MNXM286 + MNXM727218  (cytosol_9)
   Genes: HLX52_03025

40051. MNXR189852_c9
   H2O + MNXM3 + MNXM1103553 + MNXM58 → MNXM11 + MNXM9 + MNXM1103285 + MNXM1103086  (cytosol_9)

40052. MNXR188157_c9_r
   2 MNXM1103285 → H2O + MNXM1102064  (cytosol_9)
   Genes: HLX52_12920 and HLX52_10280

40053. MNXR188157_c9
   H2O + MNXM1102064 → 2 MNXM1103285  (cytosol_9)
   Genes: HLX52_12920 and HLX52_10280

40054. MNXR104379_c9
   MNXM3 + MNXM602 → MNXM1 + MNXM40333 + MNXM1265  (cytosol_9)
   Genes: HLX52_02855

40055. MNXR97100_c9_r
   MNXM40333 + MNXM90511 → MNXM3775 + MNXM3  (cytosol_9)
   Genes: HLX52_06440 and HLX52_11105 or HLX52_07805 or HLX52_07580 or HLX52_11690 or HLX52_07805 or HLX52_10270